Pathway: Lipopolysaccharide biosynthesis - Salmonella enterica subsp. enterica serovar Typhimurium 14028S
KEGG pathway seo00540
Organism: Salmonella enterica subsp. enterica serovar Typhimurium 14028S (Prokaryotes > Bacteria > Enterobacteria > Salmonella)
The steps and any description are KEGG's general ones. This genome's genes are matched to them by orthology.
Class: Metabolism > Glycan biosynthesis and metabolism

KDO2-lipid A biosynthesis, Raetz pathway, LpxL-LpxM type (module M00060, complete in this genome)
Step 1: UDP-N-acetyl-alpha-D-glucosamine => UDP-3-O-(3-hydroxytetradecanoyl)-N-acetylglucosamine. (3R)-3-Hydroxytetradecanoyl-[acyl-carrier protein] + UDP-N-acetyl-alpha-D-glucosamine <=> Acyl-carrier protein + UDP-3-O-(3-hydroxytetradecanoyl)-N-acetylglucosamine (R04567, EC 2.3.1.129). Catalysed by UDP-N-acetylglucosamine acyltransferase: lpxA (STM14_0270).
Step 2: UDP-3-O-(3-hydroxytetradecanoyl)-N-acetylglucosamine => UDP-3-O-(3-hydroxytetradecanoyl)-D-glucosamine. UDP-3-O-(3-hydroxytetradecanoyl)-N-acetylglucosamine + H2O <=> UDP-3-O-(3-hydroxytetradecanoyl)-D-glucosamine + Acetate (R04587, EC 3.5.1.108). Catalysed by UDP-3-O-[3-hydroxymyristoyl] N-acetylglucosamine deacetylase: lpxC (STM14_0160).
Step 3: UDP-3-O-(3-hydroxytetradecanoyl)-D-glucosamine => UDP-2,3-bis(3-hydroxytetradecanoyl)glucosamine. UDP-3-O-(3-hydroxytetradecanoyl)-D-glucosamine + (3R)-3-Hydroxytetradecanoyl-[acyl-carrier protein] <=> UDP-2,3-bis(3-hydroxytetradecanoyl)glucosamine + Acyl-carrier protein (R04550, EC 2.3.1.191). Catalysed by UDP-3-O-[3-hydroxymyristoyl] glucosamine N-acyltransferase: lpxD (STM14_0268).
Step 4: UDP-2,3-bis(3-hydroxytetradecanoyl)glucosamine => Lipid X. UDP-2,3-bis(3-hydroxytetradecanoyl)glucosamine + H2O <=> UMP + Lipid X (R04549, EC 3.6.1.54). Catalysed by UDP-2,3-diacylglucosamine hydrolase: lpxH (STM14_0625).
Step 5: UDP-2,3-bis(3-hydroxytetradecanoyl)glucosamine + Lipid X => Lipid A disaccharide. UDP-2,3-bis(3-hydroxytetradecanoyl)glucosamine + Lipid X <=> UDP + Lipid A disaccharide (R04606, EC 2.4.1.182). Catalysed by lipid-A-disaccharide synthase: lpxB (STM14_0271).
Step 6: Lipid A disaccharide => 2,3,2'3'-Tetrakis(3-hydroxytetradecanoyl)-D-glucosaminyl-1,6-beta-D-glucosamine 1,4'-bisphosphate. ATP + Lipid A disaccharide <=> ADP + 2,3,2'3'-Tetrakis(3-hydroxytetradecanoyl)-D-glucosaminyl-1,6-beta-D-glucosamine 1,4'-bisphosphate (R04657, EC 2.7.1.130). Catalysed by tetraacyldisaccharide 4'-kinase: lpxK (STM14_1114).
Step 7: 2,3,2'3'-Tetrakis(3-hydroxytetradecanoyl)-D-glucosaminyl-1,6-beta-D-glucosamine 1,4'-bisphosphate => 3-Deoxy-D-manno-octulosonyl-lipid IV(A). 2,3,2'3'-Tetrakis(3-hydroxytetradecanoyl)-D-glucosaminyl-1,6-beta-D-glucosamine 1,4'-bisphosphate + CMP-3-deoxy-D-manno-octulosonate <=> 3-Deoxy-D-manno-octulosonyl-lipid IV(A) + CMP (R04658, EC 2.4.99.12). Catalysed by 3-deoxy-D-manno-octulosonic-acid transferase: kdtA (STM14_4486).
Step 8: 3-Deoxy-D-manno-octulosonyl-lipid IV(A) => KDO2-lipid IVA. 3-Deoxy-D-manno-octulosonyl-lipid IV(A) + CMP-3-deoxy-D-manno-octulosonate <=> KDO2-lipid IVA + CMP (R05074, EC 2.4.99.13). Catalysed by 3-deoxy-D-manno-octulosonic-acid transferase: kdtA.
Step 9: KDO2-lipid IVA => Lauroyl-KDO2-lipid IV(A). Dodecanoyl-[acyl-carrier protein] + KDO2-lipid IVA <=> Lauroyl-KDO2-lipid IV(A) + Acyl-carrier protein (R05146, EC 2.3.1.241). Catalysed by Kdo2-lipid IVA lauroyltransferase/acyltransferase: htrB (STM14_1323).
Step 10: Lauroyl-KDO2-lipid IV(A) => KDO2-lipid A. Tetradecanoyl-[acp] + Lauroyl-KDO2-lipid IV(A) <=> KDO2-lipid A + Acyl-carrier protein (R05075, EC 2.3.1.243). Catalysed by lauroyl-Kdo2-lipid IVA myristoyltransferase: msbB (STM14_2297).

Further reactions
  1-Dephospho-KDO2-lipid A => 1-PEtN-KDO2-lipid A. Phosphatidylethanolamine + 1-Dephospho-KDO2-lipid A <=> Diacylglycerol + 1-PEtN-KDO2-lipid A (R12202, EC 2.7.8.43). Catalysed by lipid A ethanolaminephosphotransferase: yjdB (STM14_5165).
  4'-Dephosphorylated 1-PEtN-KDO-lipid A => H. pylori KDO-lipid A. 4'-Dephosphorylated 1-PEtN-KDO-lipid A + H2O <=> H. pylori KDO-lipid A + (R)-3-(Tetradecanoyloxy)hexadecanoic acid (R12204, EC 3.1.1.-). Catalysed by lipid A 3-O-deacylase: STM14_1612.
  Undecaprenyl phosphate alpha-L-Ara4N + 2,3,2'3'-Tetrakis(3-hydroxytetradecanoyl)-D-glucosaminyl-1,6-beta-D-glucosamine 1,4'-bisphosphate => Lipid IIA. Undecaprenyl phosphate alpha-L-Ara4N + 2,3,2'3'-Tetrakis(3-hydroxytetradecanoyl)-D-glucosaminyl-1,6-beta-D-glucosamine 1,4'-bisphosphate <=> Lipid IIA + di-trans,poly-cis-Undecaprenyl phosphate (R09773, EC 2.4.2.43). Catalysed by 4-amino-4-deoxy-L-arabinose transferase: arnT (STM14_2839).
  Lipid IIA => Lipid IIB. Palmitoylphosphatidylcholine + Lipid IIA <=> 2-Acyl-sn-glycero-3-phosphocholine + Lipid IIB (R12206, EC 2.3.1.251). Catalysed by lipid IVA palmitoyltransferase: pagP (STM14_0731).
  2,3,2'3'-Tetrakis(3-hydroxytetradecanoyl)-D-glucosaminyl-1,6-beta-D-glucosamine 1,4'-bisphosphate => Lipid IVB. Palmitoylphosphatidylcholine + 2,3,2'3'-Tetrakis(3-hydroxytetradecanoyl)-D-glucosaminyl-1,6-beta-D-glucosamine 1,4'-bisphosphate <=> 2-Acyl-sn-glycero-3-phosphocholine + Lipid IVB (R12187, EC 2.3.1.251). Catalysed by lipid IVA palmitoyltransferase: pagP.
  Lipid IVB => Deacyl-lipid IVB. Lipid IVB + H2O <=> Deacyl-lipid IVB + (R)-3-Hydroxymyristic acid (R12198, EC 3.1.1.-). Catalysed by lipid A 3-O-deacylase: STM14_2773.
  Undecaprenyl phosphate alpha-L-Ara4N + Lipid IVB => Lipid IIB. Undecaprenyl phosphate alpha-L-Ara4N + Lipid IVB <=> Lipid IIB + di-trans,poly-cis-Undecaprenyl phosphate (R12207, EC 2.4.2.43). Catalysed by 4-amino-4-deoxy-L-arabinose transferase: arnT.
  2,3,2'3'-Tetrakis(3-hydroxytetradecanoyl)-D-glucosaminyl-1,6-beta-D-glucosamine 1,4'-bisphosphate => Deacyl-lipid IVA. 2,3,2'3'-Tetrakis(3-hydroxytetradecanoyl)-D-glucosaminyl-1,6-beta-D-glucosamine 1,4'-bisphosphate + H2O <=> Deacyl-lipid IVA + (R)-3-Hydroxymyristic acid (R12199, EC 3.1.1.-). Catalysed by lipid A 3-O-deacylase: STM14_2773.
  Deacyl-lipid IVA => Deacyl-lipid IVB. Palmitoylphosphatidylcholine + Deacyl-lipid IVA <=> 2-Acyl-sn-glycero-3-phosphocholine + Deacyl-lipid IVB (R12200, EC 2.3.1.251). Catalysed by lipid IVA palmitoyltransferase: pagP.
  KDO2-lipid IVA => (9Z)-Hexadec-9-enoyl-KDO2-lipid IV(A). Hexadecenoyl-[acyl-carrier protein] + KDO2-lipid IVA <=> (9Z)-Hexadec-9-enoyl-KDO2-lipid IV(A) + Acyl-carrier protein (R10906, EC 2.3.1.242). Catalysed by KDO2-lipid IV(A) palmitoleoyltransferase: ddg (STM14_2953).
  (9Z)-Hexadec-9-enoyl-KDO2-lipid IV(A) => Palmitoleoyl-myristoyl-KDO2-lipid A. Tetradecanoyl-[acp] + (9Z)-Hexadec-9-enoyl-KDO2-lipid IV(A) <=> Palmitoleoyl-myristoyl-KDO2-lipid A + Acyl-carrier protein (R12197, EC 2.3.1.243). Catalysed by lauroyl-Kdo2-lipid IVA myristoyltransferase: msbB.
  Undecaprenyl phosphate alpha-L-Ara4N + KDO2-lipid A => alpha-Kdo-(2->4)-alpha-Kdo-(2->6)-[4-P-L-Ara4N]-lipid A. KDO2-lipid A + Undecaprenyl phosphate alpha-L-Ara4N <=> alpha-Kdo-(2->4)-alpha-Kdo-(2->6)-[4-P-L-Ara4N]-lipid A + di-trans,poly-cis-Undecaprenyl phosphate (R09781, EC 2.4.2.43). Catalysed by 4-amino-4-deoxy-L-arabinose transferase: arnT.
  KDO2-lipid A => KDO2-lipid A 1-diphosphate. di-trans,poly-cis-Undecaprenyl diphosphate + KDO2-lipid A <=> di-trans,poly-cis-Undecaprenyl phosphate + KDO2-lipid A 1-diphosphate (R11186, EC 2.7.4.29). Catalysed by Kdo2-lipid A phosphotransferase: yeiU (STM14_2735).
  KDO2-lipid A => PEtN-KDO2-lipid A. Phosphatidylethanolamine + KDO2-lipid A <=> 1,2-Diacyl-sn-glycerol + PEtN-KDO2-lipid A (R11204, EC 2.7.8.42). Catalysed by KDO II ethanolaminephosphotransferase: yhjW (STM14_4382).
  KDO2-lipid A => KDO2-lipid A 1-(2-aminoethyl diphosphate). Phosphatidylethanolamine + KDO2-lipid A <=> Diacylglycerol + KDO2-lipid A 1-(2-aminoethyl diphosphate) (R11555, EC 2.7.8.43). Catalysed by lipid A ethanolaminephosphotransferase: yjdB.
  KDO2-lipid A 1-(2-aminoethyl diphosphate) => KDO2-lipid A 1,4'-bis(2-aminoethyl diphosphate). Phosphatidylethanolamine + KDO2-lipid A 1-(2-aminoethyl diphosphate) <=> Diacylglycerol + KDO2-lipid A 1,4'-bis(2-aminoethyl diphosphate) (R11557, EC 2.7.8.43). Catalysed by lipid A ethanolaminephosphotransferase: yjdB.
  KDO2-lipid A => 3'-O-Deacylated KDO2-lipid A. KDO2-lipid A + H2O <=> 3'-O-Deacylated KDO2-lipid A + (R)-3-(Tetradecanoyloxy)tetradecanoic acid (R12196, EC 3.1.1.-). Catalysed by lipid A 3-O-deacylase: STM14_1612.
  KDO2-lipid A => (S)-2-Hydroxymyristate-modified lipid A. KDO2-lipid A + 2-Oxoglutarate + Oxygen <=> (S)-2-Hydroxymyristate-modified lipid A + Succinate + CO2 (R12210, EC 1.14.11.-). Catalysed by beta-hydroxylase: lpxO (STM14_5156).
  KDO2-lipid A => C16-KDO2-lipid A. Palmitoylphosphatidylcholine + KDO2-lipid A <=> 2-Acyl-sn-glycero-3-phosphocholine + C16-KDO2-lipid A (R12211, EC 2.3.1.251). Catalysed by lipid IVA palmitoyltransferase: pagP.
  D-Arabinose 5-phosphate => 3-Deoxy-D-manno-octulosonate 8-phosphate. 3-Deoxy-D-manno-octulosonate 8-phosphate + Orthophosphate <=> Phosphoenolpyruvate + D-Arabinose 5-phosphate + H2O (R03254, EC 2.5.1.55). Catalysed by 2-dehydro-3-deoxyphosphooctonate aldolase (KDO 8-P synthase): kdsA (STM14_2142).
  3-Deoxy-D-manno-octulosonate 8-phosphate => 3-Deoxy-D-manno-octulosonate. 3-Deoxy-D-manno-octulosonate 8-phosphate + H2O <=> 3-Deoxy-D-manno-octulosonate + Orthophosphate (R03350, EC 3.1.3.45). Catalysed by 3-deoxy-D-manno-octulosonate 8-phosphate phosphatase (KDO 8-P phosphatase): yrbI (STM14_4004).
  3-Deoxy-D-manno-octulosonate => CMP-3-deoxy-D-manno-octulosonate. CTP + 3-Deoxy-D-manno-octulosonate <=> Diphosphate + CMP-3-deoxy-D-manno-octulosonate (R03351, EC 2.7.7.38). Catalysed by 3-deoxy-manno-octulosonate cytidylyltransferase (CMP-KDO synthetase): kdsB (STM14_1117).
  Sedoheptulose 7-phosphate <=> D-glycero-beta-D-manno-Heptose 7-phosphate (R05645, EC 5.3.1.28). Catalysed by D-sedoheptulose 7-phosphate isomerase: gmhA (STM14_0366).
  D-glycero-beta-D-manno-Heptose 7-phosphate => D-glycero-beta-D-manno-Heptose 1,7-bisphosphate. ATP + D-glycero-beta-D-manno-Heptose 7-phosphate <=> ADP + D-glycero-beta-D-manno-Heptose 1,7-bisphosphate (R05646, EC 2.7.1.167). Catalysed by D-beta-D-heptose 7-phosphate kinase / D-beta-D-heptose 1-phosphate adenosyltransferase: rfaE (STM14_3876).
  D-glycero-beta-D-manno-Heptose 1,7-bisphosphate => D-glycero-beta-D-manno-Heptose 1-phosphate. D-glycero-beta-D-manno-Heptose 1,7-bisphosphate + H2O <=> D-glycero-beta-D-manno-Heptose 1-phosphate + Orthophosphate (R05647, EC 3.1.3.82). Catalysed by D-glycero-D-manno-heptose 1,7-bisphosphate phosphatase: yaeD (STM14_0290).
  D-glycero-beta-D-manno-Heptose 1-phosphate => ADP-D-glycero-beta-D-manno-heptose. ATP + D-glycero-beta-D-manno-Heptose 1-phosphate <=> Diphosphate + ADP-D-glycero-beta-D-manno-heptose (R05644, EC 2.7.7.70). Catalysed by D-beta-D-heptose 7-phosphate kinase / D-beta-D-heptose 1-phosphate adenosyltransferase: rfaE.
  ADP-D-glycero-beta-D-manno-heptose <=> ADP-L-glycero-beta-D-manno-heptose (R05176, EC 5.1.3.20). Catalysed by ADP-L-glycero-D-manno-heptose 6-epimerase: rfaD (STM14_4471).
  Sedoheptulose 7-phosphate <=> D-glycero-alpha-D-manno-Heptose 7-phosphate (R09769, EC 5.3.1.28). Catalysed by D-sedoheptulose 7-phosphate isomerase: gmhA.
  D-glycero-alpha-D-manno-Heptose 1,7-bisphosphate => D-glycero-alpha-D-manno-Heptose 1-phosphate. D-glycero-alpha-D-manno-Heptose 1,7-bisphosphate + H2O <=> D-glycero-alpha-D-manno-Heptose 1-phosphate + Orthophosphate (R09771, EC 3.1.3.83). Catalysed by D-glycero-D-manno-heptose 1,7-bisphosphate phosphatase: yaeD.
  Octadecanoyl-[acyl-carrier protein] + H. pylori KDO2-lipid IVA <=> Stearoyl-KDO2-lipid IVA + Acyl-carrier protein (R12193, EC 2.3.1.-). Catalysed by Kdo2-lipid IVA lauroyltransferase/acyltransferase: htrB.
  D-Arabinose 5-phosphate <=> D-Ribulose 5-phosphate (R01530, EC 5.3.1.13). Catalysed by arabinose-5-phosphate isomerase: yrbH (STM14_4003).
  3-Deoxy-D-manno-octulosonyl-lipid IV(A) + CMP-3-deoxy-D-manno-octulosonate <=> Di[3-deoxy-D-manno-octulosonyl]-lipid IV(A) + CMP (R06285, EC 2.4.99.13). Catalysed by 3-deoxy-D-manno-octulosonic-acid transferase: kdtA.

Other genes on the map
  rfaC (STM14_4473): ADP-heptose:LPS heptosyl transferase I [K02841; EC 2.4.99.23]
  rfaF (STM14_4472): ADP-heptose:LPS heptosyltransferase II [K02843; EC 2.4.99.24]
  rfaP (STM14_4482): lipopolysaccharide core biosynthetic protein [K02848; EC 2.7.1.235]
  yijP (STM14_4952): hypothetical protein [K19353; EC 2.7.8.-]
  rfaQ (STM14_4484): lipopolysaccharide core biosynthesis protein [K02849; EC 2.4.99.25]
  yibD (STM14_4467): glycosyl transferase [K19354; EC 2.4.1.-]
  rfaY (STM14_4477): lipopolysaccharide core biosynthesis protein [K02850; EC 2.7.1.-]
  rfaZ (STM14_4476): lipopolysaccharide core biosynthesis protein [K12981; EC 2.4.99.-]
  rfaG (STM14_4483): glucosyltransferase I [K02844; EC 2.4.1.-]
  rfaB (STM14_4480): UDP-D-galactose:(glucosyl)lipopolysaccharide-1,6-D-galactosyltransferase [K02840; EC 2.4.1.-]
  rfaK (STM14_4475): putative hexose transferase [K03280; EC 2.4.1.56]
  rfaI (STM14_4479): lipopolysaccharide-alpha-1,3-D-galactosyltransferase [K03278; EC 2.4.1.44]
  rfaJ (STM14_4478): lipopolysaccharide glucosyltransferase [K03279; EC 2.4.1.58]
  rfaL (STM14_4474): O-antigen ligase [K02847; EC 2.4.99.26]

Modules complete in this genome
  KDO2-lipid A biosynthesis, Raetz pathway, LpxL-LpxM type (M00060)
